Cardiolipin Biosynthesis CL(10:0/10:0/i-15:0/a-17:0) (SMP0175762)

Organism: Homo sapiens
Category: Metabolic

Reactions among these elements:
1. Dihydroxyacetone phosphate + NADH => Glycerol 3-phosphate + NAD; catalyst: Glycerol-3-phosphate dehydrogenase [NAD(+)], cytoplasmic (GPD1)
2. Decanoyl-CoA + Glycerol 3-phosphate => Coenzyme A + LysoPA(10:0/0:0); catalyst: Glycerol-3-phosphate acyltransferase (GPAM), glycerol-3-phosphate acyltransferase
3. LysoPA(10:0/0:0) + Decanoyl-CoA => Coenzyme A + PA(10:0/10:0); catalyst: 1-Acyl-sn-glycerol-3-phosphate acyltransferase epsilon

Proteins:
Glycerol-3-phosphate dehydrogenase [NAD(+)], cytoplasmic (GPD1, P21695); 1-Acyl-sn-glycerol-3-phosphate acyltransferase epsilon (AGPAT5, Q9NUQ2); Phosphatidate cytidylyltransferase 2 (CDS2, O95674); CDP-diacylglycerol--glycerol-3-phosphate 3-phosphatidyltransferase, mitochondrial (PGS1, Q32NB8); Phosphatidylglycerophosphatase and protein-tyrosine phosphatase 1 (PTPMT1, Q8WUK0); Cardiolipin synthase (CRLS1, Q9UJA2); Glycerol-3-phosphate acyltransferase

Genes in the diagram:
GPAM

Metabolites:
CDP-DG(10:0/10:0); CDP-DG(i-15:0/a-17:0); Coenzyme A; Cytidine monophosphate; Cytidine triphosphate; Decanoyl-CoA; Dihydroxyacetone phosphate; Glycerol 3-phosphate; Hydrogen Ion; LysoPA(10:0/0:0); NAD; NADH; PA(10:0/10:0); PG(16:0/16:0); PGP(10:0/10:0); Phosphate; Pyrophosphate; Water

Description:
Cardiolipin (CL) is an important component of the inner mitochondrial membrane where it constitutes about 20% of the total lipid composition. It is essential for the optimal function of numerous enzymes that are involved in mitochondrial energy metabolism (Wikipedia). Cardiolipin biosynthesis occurs mainly in the mitochondria, but there also exists an alternative synthesis route for CDP-diacylglycerol that takes place in the endoplasmic reticulum. This second route may supplement this pathway. All membrane-localized enzymes are coloured dark green in the image. First, dihydroxyacetone phosphate (or glycerone phosphate) from glycolysis is used by the cytosolic enzyme glycerol-3-phosphate dehydrogenase [NAD(+)] to synthesize sn-glycerol 3-phosphate. Second, the mitochondrial outer membrane enzyme glycerol-3-phosphate acyltransferase esterifies an acyl-group to the sn-1 position of sn-glycerol 3-phosphate to form 1-acyl-sn-glycerol 3-phosphate (lysophosphatidic acid or LPA). Third, the enzyme 1-acyl-sn-glycerol-3-phosphate acyltransferase converts LPA into phosphatidic acid (PA or 1,2-diacyl-sn-glycerol 3-phosphate) by esterifying an acyl-group to the sn-2 position of the glycerol backbone. PA is then transferred to the inner mitochondrial membrane to continue cardiolipin synthesis. Fourth, magnesium-dependent phosphatidate cytidylyltransferase catalyzes the conversion of PA into CDP-diacylglycerol. Fifth, CDP-diacylglycerol--glycerol-3-phosphate 3-phosphatidyltransferase synthesizes phosphatidylglycerophosphate (PGP). Sixth, phosphatidylglycerophosphatase and protein-tyrosine phosphatase dephosphorylates PGP to form phosphatidylglycerol (PG). Last, cardiolipin synthase catalyzes the synthesis of cardiolipin by transferring a phosphatidyl group from a second CDP-diacylglycerol to PG. It requires a divalent metal cation cofactor.

References:
PMID 16678169, PMID 21173190, PMID 22409430, PMID 18238778, PMID 16460752, PMID 24549054, PMID 7772607, PMID 14702039, PMID 17974005